phosphopantothenate biosynthesis I in an organism or community that the file does not name
Subsystem of GCA_000010425.1 (dienerlab/2026_strain_course), a genome-scale metabolic model of an organism or community that the file does not name. It holds 3 reactions and 1 gene.

1. ATP:pantothenate 4'-phosphotransferase, EC 2.7.1.33
   ATP + Pantetheine -> H+ + ADP + Phosphopantetheine  (cytosol)
   Genes: AP009256_1_493
   KEGG R02971; MetaNetX MNXR95885

2. ATP:pantothenate 4'-phosphotransferase, EC 2.7.1.33
   ATP + N-Pantothenoylcysteine -> H+ + ADP + (R)-4'-Phosphopantothenoyl-L-cysteine  (cytosol)
   Genes: AP009256_1_493
   KEGG R04391; MetaNetX MNXR95866

3. ATP:pantothenate 4'-phosphotransferase, EC 2.7.1.33
   ATP + PAN -> H+ + ADP + 4-phosphopantothenate  (cytosol)
   Genes: AP009256_1_493
   KEGG R03018; MetaNetX MNXR103050